Path2Models BMID000000142514: D-Glutamine and D-glutamate metabolism
Organism: Corynebacterium pseudotuberculosis 267
6 reactions and 5 genes.
The model assigns no subsystems; reactions are grouped by the KEGG pathway of their KEGG reaction, so a group may be only a fragment of its pathway. Arrows are two-way because the pipeline did not curate directions.

1. UDP-N-acetylmuramoyl-L-alanine:D-glutamate ligase(ADP-forming) (MNXR5205_i), EC 6.3.2.9
   H(+) + ADP + phosphate + UDP-N-acetylmuramoyl-L-alanyl-D-glutamate(4-) <-> UDP-N-acetylmuramoyl-L-alaninate(3-) + ATP + D-glutamate  (intracellular)
   Genes: Cp267_1453

2. glutamate racemase (MNXR31606_i), EC 5.1.1.3
   L-glutamate <-> D-glutamate  (intracellular)
   Genes: Cp267_1724

3. UDP-N-acetylmuramate:L-alanine ligase (ADP-forming) (MNXR55986_i), EC 6.3.2.8
   H(+) + UDP-N-acetylmuramoyl-L-alaninate(3-) + ADP + phosphate <-> ATP + L-alanine zwitterion + UDP-N-acetyl-alpha-D-muramate  (intracellular)
   Genes: Cp267_1449

4. L-Glutamine amidohydrolase (MNXR32746_i), EC 1.4.1.13, 1.4.7.1, 3.5.1.2, 3.5.1.38, 4.3.3.6, 6.3.5.4, 6.3.5.5
   H2O + L-glutamine zwitterion <-> NH4(+) + L-glutamate  (intracellular)
   Genes: Cp267_1545

5. L-Glutamate:NADP+ oxidoreductase (deaminating) (MNXR33333_i), EC 1.4.1.13, 1.4.1.2, 1.4.1.3, 1.4.1.4
   H2O + NADP(+) + L-glutamate <-> H(+) + NH4(+) + 2-oxoglutarate + NADPH  (intracellular)
   Genes: Cp267_1397

6. L-glutamate:NAD+ oxidoreductase (deaminating) (MNXR32818_i), EC 1.4.1.2, 1.4.1.3, 1.4.1.4
   H2O + NAD(+) + L-glutamate <-> H(+) + NADH(2-) + NH4(+) + 2-oxoglutarate  (intracellular)
   Genes: Cp267_1397